Reactions with no subsystem in [Clostridium] phoceensis (metagenomic species pangenome msp_0478) (part 3 of 3)
Subsystem of Gut microbiome atlas model msp_0478, a genome-scale metabolic model of [Clostridium] phoceensis (metagenomic species pangenome msp_0478). It holds 455 reactions.

- NADPH + H+ + 3-Oxooctadecanoyl-[acyl-carrier protein] => NADP + R-3-Hydroxyoctadecanoyl-acyl-carrierprotein- in the cytosol. 3-oxoacyl-[acyl-carrier-protein] reductase (n-C18:0) (EC 1.1.1.100), no gene assigned.
- NADPH + H+ + 3-oxo-cis-vacc-11-enoyl-[acyl-carrier protein] => NADP + (R)-3-hydroxy-cis-vacc-11-enoyl-[acyl-carrier protein] in the cytosol. 3-oxoacyl-[acyl-carrier-protein] reductase (n-C18:1) (EC 1.1.1.100), no gene assigned.
- NADPH + H+ + Acetoacetyl-ACP => NADP + (R)-3-Hydroxyacyl-[acyl-carrier protein] in the cytosol. 3-oxoacyl-[acyl-carrier-protein] reductase (n-C4:0) (EC 1.1.1.100), no gene assigned.
- S-Adenosyl-L-methionine + S + Dethiobiotin => L-Methionine + H+ + BIOT + 5'-Deoxyadenosine in the cytosol. Biotin synthase (EC 2.8.1.6), no gene assigned.
- ATP + 1,2-Diacyl-sn-glycerol didodecanoyl => ADP + 1,2-didodecanoyl-sn-glycerol 3-phosphate in the cytosol. diacylglycerol kinase (n-C12:0) (EC 2.7.1.107), no gene assigned.
- ATP + 1,2-Diacyl-sn-glycerol ditetradecanoyl => ADP + 1,2-ditetradecanoyl-sn-glycerol 3-phosphate in the cytosol. diacylglycerol kinase (n-C14:0) (EC 2.7.1.107), no gene assigned.
- ATP + 1,2-Diacyl-sn-glycerol ditetradec-7-enoyl => ADP + 1,2-ditetradec-7-enoyl-sn-glycerol 3-phosphate in the cytosol. diacylglycerol kinase (n-C14:1) (EC 2.7.1.107), no gene assigned.
- ATP + 1,2-Diacyl-sn-glycerol dihexadecanoyl => ADP + 1,2-dihexadecanoyl-sn-glycerol 3-phosphate in the cytosol. diacylglycerol kinase (n-C16:0) (EC 2.7.1.107), no gene assigned.
- ATP + 1,2-Diacyl-sn-glycerol dihexadec-9-enoyl => ADP + 1,2-dihexadec-9-enoyl-sn-glycerol 3-phosphate in the cytosol. diacylglycerol kinase (n-C16:1) (EC 2.7.1.107), no gene assigned.
- ATP + 1,2-Diacyl-sn-glycerol dioctadecanoyl => ADP + 1,2-dioctadecanoyl-sn-glycerol 3-phosphate in the cytosol. diacylglycerol kinase (n-C18:0) (EC 2.7.1.107), no gene assigned.
- ATP + 1,2-Diacyl-sn-glycerol dioctadec-11-enoyl => ADP + 1,2-dioctadec-11-enoyl-sn-glycerol 3-phosphate in the cytosol. diacylglycerol kinase (n-C18:1) (EC 2.7.1.107), no gene assigned.
- NADH + H+ + trans-3-cis-5-dodecenoyl-[acyl-carrier protein] => NAD + cis-dodec-5-enoyl-[acyl-carrier protein] in the cytosol. enoyl-[acyl-carrier-protein] reductase (NADH) (n-C12:1) (EC 1.3.1.9), no gene assigned.
- NADH + H+ + trans-3-cis-7-myristoleoyl-[acyl-carrier protein] => NAD + Tetradecenoyl-ACP in the cytosol. enoyl-[acyl-carrier-protein] reductase (NADH) (n-C14:1) (EC 1.3.1.9), no gene assigned.
- H2O + Tetradecenoyl-ACP => H+ + ACP + tetradecenoate in the cytosol. fatty-acyl-ACP hydrolase (EC 3.1.2.14), no gene assigned.
- NADH + H+ + trans-3-cis-9-palmitoleoyl-[acyl-carrier protein] => NAD + Hexadecenoyl-ACP in the cytosol. enoyl-[acyl-carrier-protein] reductase (NADH) (n-C16:1) (EC 1.3.1.9), no gene assigned.
- H2O + Hexadecenoyl-ACP => H+ + ACP + hexadecenoate in the cytosol. fatty-acyl-ACP hydrolase (EC 3.1.2.14), no gene assigned.
- NADH + H+ + trans-octadec-2-enoyl-[acyl-carrier protein] => NAD + Octadecanoyl-ACP in the cytosol. enoyl-[acyl-carrier-protein] reductase (NADH) (n-C18:0) (EC 1.3.1.9), no gene assigned.
- NADH + H+ + trans-3-cis-11-vacceoyl-[acyl-carrier protein] => NAD + Octadecenoyl-ACP in the cytosol. enoyl-[acyl-carrier-protein] reductase (NADH) (n-C18:1) (EC 1.3.1.9), no gene assigned.
- H2O + Octadecenoyl-ACP => H+ + ACP + octadecenoate in the cytosol. fatty-acyl-ACP hydrolase (EC 3.1.2.14), no gene assigned.
- H2O + (2E)-Octadecenoyl-CoA => (S)-3-Hydroxyoctadecanoyl-CoA in the cytosol. 3-hydroxyacyl-CoA dehydratase (3-hydroxyoctadecanoyl-CoA) (EC 4.2.1.17), no gene assigned.
- NAD + (S)-3-Hydroxyoctadecanoyl-CoA <=> NADH + H+ + 3-Oxostearoyl-CoA in the cytosol. 3-hydroxyacyl-CoA dehydrogenase (3-oxooctadecanoyl-CoA) (EC 1.1.1.35), no gene assigned.
- ATP + CoA + H+ + Decanoate => PPi + AMP + Decanoyl-CoA in the cytosol. fatty-acid-CoA ligase (decanoate transport via vectoral Co-A coupling) (EC 6.2.1.3), no gene assigned.
- ATP + CoA + H+ + Hexanoate => PPi + AMP + Hexanoyl-CoA in the cytosol. fatty-acid-CoA ligase (hexanoate transport via vectoral Co-A coupling) (EC 6.2.1.3), no gene assigned.
- ATP + CoA + H+ + octanoate => PPi + AMP + Octanoyl-CoA in the cytosol. fatty-acid-CoA ligase (octanoate transport via vectoral Co-A coupling) (EC 6.2.1.3), no gene assigned.
- H2O + Glycerophosphoserine => L-Serine + Glycerol-3-phosphate in the cytosol. Glycerophosphodiester phosphodiesterase (Glycerophosphoserine) (EC 3.1.4.46), no gene assigned.
- L-Lactate + Ubiquinone-8 => Pyruvate + Ubiquinol-8 in the cytosol. L-Lactate dehydrogenase (ubiquinone) (EC 1.1.2.3), no gene assigned.
- L-Lactate + Menaquinone 8 => Pyruvate + Menaquinol 8 in the cytosol. L-Lactate dehydrogenase (menaquinone) (EC 1.1.2.3), no gene assigned.
- H2O + 1-Acyl-sn-glycero-3-phosphoethanolamine dodecanoyl => H+ + Glycerophosphoethanolamine + ddca in the cytosol. Lysophospholipase L1 (2-acylglycerophosphoethanolamine, n-C12:0) (periplasm) (EC 3.1.1.5), no gene assigned.
- H2O + 1-Acyl-sn-glycero-3-phosphoethanolamine tetradecanoyl => H+ + Glycerophosphoethanolamine + Myristic acid in the cytosol. Lysophospholipase L1 (2-acylglycerophosphoethanolamine, n-C14:0) (periplasm) (EC 3.1.1.5), no gene assigned.
- H2O + 1-Acyl-sn-glycero-3-phosphoethanolamine tetradec-7-enoyl => H+ + Glycerophosphoethanolamine + tetradecenoate in the cytosol. Lysophospholipase L1 (2-acylglycerophosphoethanolamine, n-C14:1) (periplasm) (EC 3.1.1.5), no gene assigned.
- H2O + 1-Acyl-sn-glycero-3-phosphoethanolamine hexadecanoyl => H+ + Palmitate + Glycerophosphoethanolamine in the cytosol. Lysophospholipase L1 (2-acylglycerophosphoethanolamine, n-C16:0) (periplasm) (EC 3.1.1.5), no gene assigned.
- H2O + 1-Acyl-sn-glycero-3-phosphoethanolamine hexadec-9-enoyl => H+ + Glycerophosphoethanolamine + hexadecenoate in the cytosol. Lysophospholipase L1 (2-acylglycerophosphoethanolamine, n-C16:1) (periplasm) (EC 3.1.1.5), no gene assigned.
- H2O + H+ + L-2-Lysophosphatidylethanolamine => Glycerophosphoethanolamine + ocdca in the cytosol. Lysophospholipase L1 (2-acylglycerophosphoethanolamine, n-C18:0) (periplasm) (EC 3.1.1.5), no gene assigned.
- H2O + L-2-Lysophosphatidylethanolamine => H+ + Glycerophosphoethanolamine + octadecenoate in the cytosol. Lysophospholipase L1 (2-acylglycerophosphoethanolamine, n-C18:1) (periplasm) (EC 3.1.1.5), no gene assigned.
- H2O + 1-Acyl-sn-glycero-3-phosphoglycerol dodecanoyl => H+ + ddca + Glycerophosphoglycerol in the cytosol. Lysophospholipase L1 (2-acylglycerophosphoglycerol, n-C12:0) (periplasm) (EC 3.1.1.5), no gene assigned.
- H2O + Glycerophosphoglycerol => Glycerol-3-phosphate + Glycerol in the cytosol. Glycerophosphodiester phosphodiesterase (Glycerophosphoglycerol) (EC 3.1.4.46), no gene assigned.
- H2O + 1-Acyl-sn-glycero-3-phosphoglycerol tetradecanoyl => H+ + Glycerophosphoglycerol + Myristic acid in the cytosol. Lysophospholipase L1 (2-acylglycerophosphoglycerol, n-C14:0) (periplasm) (EC 3.1.1.5), no gene assigned.
- H2O + 1-Acyl-sn-glycero-3-phosphoglycerol tetradec-7-enoyl => H+ + Glycerophosphoglycerol + tetradecenoate in the cytosol. Lysophospholipase L1 (2-acylglycerophosphoglycerol, n-C14:1) (periplasm) (EC 3.1.1.5), no gene assigned.
- H2O + 1-Acyl-sn-glycero-3-phosphoglycerol hexadecanoyl => H+ + Palmitate + Glycerophosphoglycerol in the cytosol. Lysophospholipase L1 (2-acylglycerophosphoglycerol, n-C16:0) (periplasm) (EC 3.1.1.5), no gene assigned.
- H2O + 1-Acyl-sn-glycero-3-phosphoglycerol hexadec-9-enoyl => H+ + Glycerophosphoglycerol + hexadecenoate in the cytosol. Lysophospholipase L1 (2-acylglycerophosphoglycerol, n-C16:1) (periplasm) (EC 3.1.1.5), no gene assigned.
- H2O + 1-Acyl-sn-glycero-3-phosphoglycerol octadecanoyl => H+ + ocdca + Glycerophosphoglycerol in the cytosol. Lysophospholipase L1 (2-acylglycerophosphoglycerol, n-C18:0) (periplasm) (EC 3.1.1.5), no gene assigned.
- H2O + 1-Acyl-sn-glycero-3-phosphoglycerol octadec-11-enoyl => H+ + Glycerophosphoglycerol + octadecenoate in the cytosol. Lysophospholipase L1 (2-acylglycerophosphoglycerol, n-C18:1) (periplasm) (EC 3.1.1.5), no gene assigned.
- H2O + 2-dodecanoyl-sn-glycerol 3-phosphate => H+ + Glycerol-3-phosphate + ddca in the cytosol. Lysophospholipase L2 (2-acylglycerophosphotidate, n-C12:0) (EC 3.1.1.5), no gene assigned.
- H2O + 2-tetradecanoyl-sn-glycerol 3-phosphate => H+ + Glycerol-3-phosphate + Myristic acid in the cytosol. Lysophospholipase L2 (2-acylglycerophosphotidate, n-C14:0) (EC 3.1.1.5), no gene assigned.
- H2O + 2-tetradec-7-enoyl-sn-glycerol 3-phosphate => H+ + Glycerol-3-phosphate + tetradecenoate in the cytosol. Lysophospholipase L2 (2-acylglycerophosphotidate, n-C14:1) (EC 3.1.1.5), no gene assigned.
- H2O + 2-hexadecanoyl-sn-glycerol 3-phosphate => H+ + Glycerol-3-phosphate + Palmitate in the cytosol. Lysophospholipase L2 (2-acylglycerophosphotidate, n-C16:0) (EC 3.1.1.5), no gene assigned.
- H2O + 2-hexadec-9-enoyl-sn-glycerol 3-phosphate => H+ + Glycerol-3-phosphate + hexadecenoate in the cytosol. Lysophospholipase L2 (2-acylglycerophosphotidate, n-C16:1) (EC 3.1.1.5), no gene assigned.
- H2O + 2-octadecanoyl-sn-glycerol 3-phosphate => H+ + Glycerol-3-phosphate + ocdca in the cytosol. Lysophospholipase L2 (2-acylglycerophosphotidate, n-C18:0) (EC 3.1.1.5), no gene assigned.
- H2O + 2-octadec-11-enoyl-sn-glycerol 3-phosphate => H+ + Glycerol-3-phosphate + octadecenoate in the cytosol. Lysophospholipase L2 (2-acylglycerophosphotidate, n-C18:1) (EC 3.1.1.5), no gene assigned.
- H2O + 2-Acyl-sn-glycero-3-phosphoethanolamine dodecanoyl => H+ + Glycerophosphoethanolamine + ddca in the cytosol. Lysophospholipase L2 (2-acylglycerophosphoethanolamine, n-C12:0) (EC 3.1.1.5), no gene assigned.
- H2O + 2-Acyl-sn-glycero-3-phosphoethanolamine tetradecanoyl => H+ + Glycerophosphoethanolamine + Myristic acid in the cytosol. Lysophospholipase L2 (2-acylglycerophosphoethanolamine, n-C14:0) (EC 3.1.1.5), no gene assigned.
- H2O + 2-Acyl-sn-glycero-3-phosphoethanolamine tetradec-7-enoyl => H+ + Glycerophosphoethanolamine + tetradecenoate in the cytosol. Lysophospholipase L2 (2-acylglycerophosphoethanolamine, n-C14:1) (EC 3.1.1.5), no gene assigned.
- H2O + 2-Acyl-sn-glycero-3-phosphoethanolamine (n-C16:0) => H+ + Palmitate + Glycerophosphoethanolamine in the cytosol. Lysophospholipase L2 (2-acylglycerophosphoethanolamine, n-C16:0) (EC 3.1.1.5), no gene assigned.
- H2O + 2-Acyl-sn-glycero-3-phosphoethanolamine hexadec-9-enoyl => H+ + Glycerophosphoethanolamine + hexadecenoate in the cytosol. Lysophospholipase L2 (2-acylglycerophosphoethanolamine, n-C16:1) (EC 3.1.1.5), no gene assigned.
- H2O + 2-Acyl-sn-glycero-3-phosphoethanolamine (n-C18:0) => H+ + Glycerophosphoethanolamine + ocdca in the cytosol. Lysophospholipase L2 (2-acylglycerophosphoethanolamine, n-C18:0) (EC 3.1.1.5), no gene assigned.
- H2O + 2-Acyl-sn-glycero-3-phosphoethanolamine octadec-11-enoyl => H+ + Glycerophosphoethanolamine + octadecenoate in the cytosol. Lysophospholipase L2 (2-acylglycerophosphoethanolamine, n-C18:1) (EC 3.1.1.5), no gene assigned.
- H2O + 2-Acyl-sn-glycero-3-phosphoglycerol dodecanoyl => H+ + ddca + Glycerophosphoglycerol in the cytosol. Lysophospholipase L2 (2-acylglycerophosphoglycerol, n-C12:0) (EC 3.1.1.5), no gene assigned.
- H2O + 2-Acyl-sn-glycero-3-phosphoglycerol tetradecanoyl => H+ + Glycerophosphoglycerol + Myristic acid in the cytosol. Lysophospholipase L2 (2-acylglycerophosphoglycerol, n-C14:0) (EC 3.1.1.5), no gene assigned.
- H2O + 2-Acyl-sn-glycero-3-phosphoglycerol tetradec-7-enoyl => H+ + Glycerophosphoglycerol + tetradecenoate in the cytosol. Lysophospholipase L2 (2-acylglycerophosphoglycerol, n-C14:1) (EC 3.1.1.5), no gene assigned.
- H2O + 2-Acyl-sn-glycero-3-phosphoglycerol hexadecanoyl => H+ + Palmitate + Glycerophosphoglycerol in the cytosol. Lysophospholipase L2 (2-acylglycerophosphoglycerol, n-C16:0) (EC 3.1.1.5), no gene assigned.
- H2O + 2-Acyl-sn-glycero-3-phosphoglycerol hexadec-9-enoyl => H+ + Glycerophosphoglycerol + hexadecenoate in the cytosol. Lysophospholipase L2 (2-acylglycerophosphoglycerol, n-C16:1) (EC 3.1.1.5), no gene assigned.
- H2O + 2-Acyl-sn-glycero-3-phosphoglycerol octadecanoyl => H+ + ocdca + Glycerophosphoglycerol in the cytosol. Lysophospholipase L2 (2-acylglycerophosphoglycerol, n-C18:0) (EC 3.1.1.5), no gene assigned.
- H2O + 2-Acyl-sn-glycero-3-phosphoglycerol octadec-11-enoyl => H+ + Glycerophosphoglycerol + octadecenoate in the cytosol. Lysophospholipase L2 (2-acylglycerophosphoglycerol, n-C18:1) (EC 3.1.1.5), no gene assigned.
- H2O + two disacharide linked murein units, pentapeptide crosslinked tetrapeptide (A2pm->D-ala) (middle of chain) <=> Ala-Ala + two disacharide linked murein units, tripeptide crosslinked tetrapeptide (A2pm->D-ala) (middle of chain) in the cytosol. murein L,D-carboxypeptidase (murein5px4p) (periplasm) (EC 3.4.17.13), no gene assigned.
- H2O + two linked disacharide pentapeptide murein units (uncrosslinked, middle of chain) <=> Ala-Ala + two linked disacharide pentapeptide and tripeptide murein units (uncrosslinked, middle of chain) in the cytosol. murein L,D-carboxypeptidase (murein5p5p) (periplasm) (EC 3.4.17.13), no gene assigned.
- H2O + dIMP => Phosphate + H+ + Deoxyinosine in the cytosol. 5'-nucleotidase (dIMP) (EC 3.1.3.5), no gene assigned.
- H2O + GTP => H+ + Guanosine + Triphosphate in the cytosol. Nucleoside triphosphate tripolyhydrolase (EC 3.1.5.1), no gene assigned.
- 3-phosphoadenylylsulfate + glutaredoxin (reduced) => Adenosine 3-5-bisphosphate + Sulfite + glutaredoxin (oxidized) in the cytosol. phosphoadenylyl-sulfate reductase (glutaredoxin) (EC 1.8.4.8), no gene assigned.
- H2O + Adenosine 3-5-bisphosphate => Phosphate + AMP + H+ in the cytosol. Adenosine 3',5'-bisphosphate 3'(2')-phosphohydrolase (EC 3.1.3.7), no gene assigned.
- ATP + Phosphate + H+ <=> ADP + PPi in the cytosol. polyphosphate kinase (EC 2.7.4.1), no gene assigned.
- H2O + UDP-N-acetylglucosamine => UMP + N-Acetyl-D-glucosamine1-phosphate in the cytosol. UDP-N-acetyl-D-glucosamine pyrophosphohydrolase (periplasm) (EC 3.6.1.45), no gene assigned.
- H2O + UDP-galactose => UMP + D-Galactose 1-phosphate in the cytosol. UDPgalactose pyrophosphohydrolase (EC 3.6.1.45), no gene assigned.
- H2O + UDPglucuronate => UMP + D-Glucuronate 1-phosphate in the cytosol. UDP-D-glucuronate pyrophosphohydrolase (periplasm) (EC 3.6.1.45), no gene assigned.
- NADH + H+ + L-Sorbose => NAD + D-Gulitol in the cytosol. L-sorbitol dehydrogenase (L-sorbose-producing) (EC 1.1.1.14), no gene assigned.
- Amylose <=> Glycogen in the cytosol. 1,4-alpha-glucan branching enzyme (EC 2.4.1.18), no gene assigned.
- Phosphate + H+ + Glycogen <=> Glucose-1-phosphate + glycogen(n-1) in the cytosol. cpd00155 phosphorylase (EC 2.4.1.1), no gene assigned.
- Phosphate + H+ + branching glycogen <=> Glucose-1-phosphate + glycogen(n-1)branch in the cytosol. glycogen phosphorylase (EC 2.4.1.1), no gene assigned.
- ADPglucose + glycogen(n-1) <=> ADP + Glycogen in the cytosol. glycogen synthase (ADPGlc) (EC 2.4.1.21), no gene assigned.
- Glycogen <=> branching glycogen in the cytosol. 1,4-alpha-glucan branching enzyme (glycogen -> bglycogen) (EC 2.4.1.18), no gene assigned.
- UDP-glucose + glycogen(n-1) <=> UDP + Glycogen in the cytosol. glycogen synthase (UDPGlc) (EC 2.4.1.11), no gene assigned.
- 2-Methylcitrate => Pyruvate + Succinate in the cytosol. methyisocitrate lyase, mitochondrial (EC 4.1.3.30), no gene assigned.
- NADH + L-Glutamyl 5-phosphate <=> NAD + Phosphate + L-Glutamate5-semialdehyde in the cytosol. glutamate-5-semialdehyde dehydrogenase (EC 1.2.1.41), no gene assigned.
- ATP + CoA + H+ + hexacosanoate => PPi + AMP + Hexacosanoyl-CoA in the cytosol. fatty-acid--CoA ligase (n-C26:0), peroxisomal (EC 6.2.1.3), no gene assigned.
- ATP + CoA + H+ + tetracosanoate => PPi + AMP + Lignoceroyl-CoA in the cytosol. fatty-acid--CoA ligase (n-C24:0), peroxisomal (EC 6.2.1.3), no gene assigned.
- H2O + Octadecynoyl-ACP => H+ + ACP + octadecynoate in the cytosol. fatty-acyl-ACP hydrolase (EC 3.1.2.14), no gene assigned.
- ATP + CoA + H+ + octadecynoate => PPi + AMP + Octadecynoyl-CoA in the cytosol. fatty-acid--CoA ligase (octadecynoate) (EC 6.2.1.3), no gene assigned.
- NADH + H+ + 3-Oxohexacosyl-CoA => NAD + (S)-3-Hydroxyhexacosyl-CoA in the cytosol. 3-hydroxyacyl-CoA dehydrogenase (3-oxohexacosyl-CoA), peroxisomal (EC 1.1.1.35), no gene assigned.
- H2O + trans-Hexacos-2-enoyl-CoA <=> (S)-3-Hydroxyhexacosyl-CoA in the cytosol. 3-hydroxyacyl-CoA dehydratase (3-hydroxyhexacosyl-CoA), peroxisomal (EC 4.2.1.17), no gene assigned.
- S + Dethiobiotin => 2 H+ + BIOT in the cytosol. biotin synthase (EC 2.8.1.6), no gene assigned.
- AIR => Phosphate + Glycolaldehyde + Toxopyrimidine in the cytosol. 4-amino-5-hydroxymethyl-2-methylpyrimidine synthetase, no gene assigned.
- S-Adenosyl-L-methionine + Cytosine => S-Adenosyl-homocysteine + H+ + 5-Methylcytosine in the cytosol. cytosine 5-methyltransferase (EC 2.1.1.37), no gene assigned.
- 2,3-Dihydroxy-3-methylvalerate => H2O + (R)-2-Oxo-3-methylpentanoate in the cytosol. dihydroxy-acid dehydratase (2,3-dihydroxy-3-methylpentanoate) (EC 4.2.1.9), no gene assigned.
- Starch <=> Dextrin in the cytosol. alpha-amylase (EC 3.2.1.1), no gene assigned.
- 2 H2O + Arabinan <=> 3 L-Arabinose in the cytosol. alpha-N-arabinofuranosidase (EC 3.2.1.55), no gene assigned.
- H2O + 1,4-beta-D-Xylan <=> Xylose in the cytosol. xylan 1,4-beta-xylosidase (EC 3.2.1.37), no gene assigned.
- ATP + CoA + Fatty acid (Iso-C16:1) => PPi + AMP + Iso-C16:1 CoA in the cytosol. fatty-acid--CoA ligase (Iso-C16:1) (EC 6.2.1.3), no gene assigned.
- ATP + CoA + Fatty acid (Anteiso-C17:1) => PPi + AMP + Anteiso-C17:1 CoA in the cytosol. fatty-acid--CoA ligase (anteiso-C17:1) (EC 6.2.1.3), no gene assigned.
- ATP + CoA + Fatty acid (Iso-C17:1) => PPi + AMP + Iso-C17:1 CoA in the cytosol. fatty-acid--CoA ligase (Iso-C17:1) (EC 6.2.1.3), no gene assigned.
- H2O + CMP + H+ => NH3 + UMP in the cytosol. dCMP deaminase (CMP) (EC 3.5.4.12), no gene assigned.
- NAD + GTP => NADP + GDP in the cytosol. NAD kinase (GTP) (EC 2.7.1.23), no gene assigned.
- NAD + dGTP => NADP + dGDP in the cytosol. NAD kinase (dGTP) (EC 2.7.1.23), no gene assigned.
- NAD + TTP => NADP + dTDP in the cytosol. NAD kinase (dTTP) (EC 2.7.1.23), no gene assigned.
- H2O + ATP + Cbl <=> Phosphate + PPi + Calomide in the cytosol. cob(I)alamin adenosyltransferase (EC 2.5.1.17), no gene assigned.
- 45 CDPglycerol + N-Acetyl-beta-D-mannosaminyl-1,4-N-acetyl-D- glucosaminyldiphosphoundecaprenol => 45 CMP + Prenol-45n teichoic acid in the cytosol. CDP-glycerol:poly(glycerophosphate) glycerophosphotransferase (EC 2.7.8.12), no gene assigned.
- Prenol-45n teichoic acid + Peptidoglycan polymer (n-1 subunits) => Undecaprenylphosphate + glycerol teichoic acid (n=45), linked, unsubstituted in the cytosol. Teichoic acid (unsubstituted) export (EC 3.6.3.40), no gene assigned.
- Prenol-45n teichoic acid-alanine substituted + Peptidoglycan polymer (n-1 subunits) => Undecaprenylphosphate + glycerol teichoic acid (n=45), linked, D-ala substituted in the cytosol. Teichoic acid (D-alanine substituted) export (EC 3.6.3.40), no gene assigned.
- ATP + 1,2-Diisoheptadecanoyl-sn-glycerol => ADP + 1,2-diisoheptadecanoyl-sn-glycerol 3-phosphate in the cytosol. isoheptadecanoyl-Diacylglycerol kinase (EC 2.7.1.107), no gene assigned.
- ATP + 1,2-Dianteisoheptadecanoyl-sn-glycerol => ADP + 1,2-dianteisoheptadecanoyl-sn-glycerol 3-phosphate in the cytosol. anteisoheptadecanoyl-Diacylglycerol kinase (EC 2.7.1.107), no gene assigned.
- ATP + 1,2-Diisotetradecanoyl-sn-glycerol => ADP + 1,2-diisotetradecanoyl-sn-glycerol 3-phosphate in the cytosol. isotetradecanoyl-Diacylglycerol kinase (EC 2.7.1.107), no gene assigned.
- ATP + 1,2-Diisopentadecanoyl-sn-glycerol => ADP + 1,2-diisopentadecanoyl-sn-glycerol 3-phosphate in the cytosol. isopentadecanoyl-Diacylglycerol kinase (EC 2.7.1.107), no gene assigned.
- ATP + 1,2-Dianteisopentadecanoyl-sn-glycerol => ADP + 1,2-dianteisopentadecanoyl-sn-glycerol 3-phosphate in the cytosol. anteisopentadecanoyl-Diacylglycerol kinase (EC 2.7.1.107), no gene assigned.
- ATP + 1,2-Diisohexadecanoyl-sn-glycerol => ADP + 1,2-diisohexadecanoyl-sn-glycerol 3-phosphate in the cytosol. isohexadecanoyl-Diacylglycerol kinase (EC 2.7.1.107), no gene assigned.
- 24 CDPglycerol + Diglucosyl-1,2 dipalmitoylglycerol => 24 CMP + Palmitoyllipoteichoic acid (n=24), linked, unsubstituted in the cytosol. palmitoyl-lipoteichoic acid synthesis (n=24), linked, unsubstituted (EC 2.7.8.12), no gene assigned.
- 24 CDPglycerol + Diglucosyl-1,2 dimyristoylglycerol => 24 CMP + Myristoyllipoteichoic acid (n=24), linked, unsubstituted in the cytosol. myristoyl-lipoteichoic acid synthesis (n=24), linked, unsubstituted (EC 2.7.8.12), no gene assigned.
- 24 CDPglycerol + Diglucosyl-1,2 distearoylglycerol => 24 CMP + Stearoyllipoteichoic acid (n=24), linked, unsubstituted in the cytosol. stearoyl-lipoteichoic acid synthesis (n=24), linked, unsubstituted (EC 2.7.8.12), no gene assigned.
- 24 CDPglycerol + Diglucosyl-1,2 diisoheptadecanoylglycerol => 24 CMP + Isoheptadecanoyllipoteichoic acid (n=24), linked, unsubstituted in the cytosol. isoheptadecanoyl-lipoteichoic acid synthesis (n=24), linked, unsubstituted (EC 2.7.8.12), no gene assigned.
- 24 CDPglycerol + Diglucosyl-1,2 dianteisoheptadecanoylglycerol => 24 CMP + Anteisoheptadecanoyllipoteichoic acid (n=24), linked, unsubstituted in the cytosol. anteisoheptadecanoyl-lipoteichoic acid synthesis (n=24), linked, unsubstituted (EC 2.7.8.12), no gene assigned.
- 24 CDPglycerol + Diglucosyl-1,2 diisotetradecanoylglycerol => 24 CMP + Isotetradecanoyllipoteichoic acid (n=24), linked, unsubstituted in the cytosol. isotetradecanoyl-lipoteichoic acid synthesis (n=24), linked, unsubstituted (EC 2.7.8.12), no gene assigned.
- 24 CDPglycerol + Diglucosyl-1,2 diisopentadecanoylglycerol => 24 CMP + Isopentadecanoyllipoteichoic acid (n=24), linked, unsubstituted in the cytosol. isopentadecanoyl-lipoteichoic acid synthesis (n=24), linked, unsubstituted (EC 2.7.8.12), no gene assigned.
- 24 CDPglycerol + Diglucosyl-1,2 dianteisopentadecanoylglycerol => 24 CMP + Anteisopentadecanoyllipoteichoic acid (n=24), linked, unsubstituted in the cytosol. anteisopentadecanoyl-lipoteichoic acid synthesis (n=24), linked, unsubstituted (EC 2.7.8.12), no gene assigned.
- 24 CDPglycerol + Diglucosyl-1,2 diisohexadecanoylglycerol => 24 CMP + Isohexadecanoyllipoteichoic acid (n=24), linked, unsubstituted in the cytosol. isohexadecanoyl-lipoteichoic acid synthesis (n=24), linked, unsubstituted (EC 2.7.8.12), no gene assigned.
- ATP + CoA + H+ + fa1 => PPi + AMP + Iso-C14:0 CoA in the cytosol. fatty-acid--CoA ligase (Iso-C14:0) (EC 6.2.1.3), no gene assigned.
- ATP + CoA + H+ + fa4 => PPi + AMP + Anteiso-C15:0 CoA in the cytosol. fatty-acid--CoA ligase (anteiso-C15:0) (EC 6.2.1.3), no gene assigned.
- ATP + CoA + H+ + fa3 => PPi + AMP + Iso-C15:0 CoA in the cytosol. fatty-acid--CoA ligase (Iso-C15:0) (EC 6.2.1.3), no gene assigned.
- ATP + CoA + H+ + fa6 => PPi + AMP + Iso-C16:0 CoA in the cytosol. fatty-acid--CoA ligase (Iso-C16:0) (EC 6.2.1.3), no gene assigned.
- ATP + CoA + H+ + fa12 => PPi + AMP + Anteiso-C17:0 CoA in the cytosol. fatty-acid--CoA ligase (anteiso-C17:0) (EC 6.2.1.3), no gene assigned.
- ATP + CoA + H+ + fa11 => PPi + AMP + Iso-C17:0 CoA in the cytosol. fatty-acid--CoA ligase (Iso-C17:0) (EC 6.2.1.3), no gene assigned.
- H2O + Fructoselysine 6-phosphate <=> L-Lysine + D-glucose-6-phosphate in the cytosol. rxn11511 (EC 3.5.-.-), no gene assigned.
- ATP + L-Lysine + H+ + tRNA(Lys) => PPi + AMP + L-Lysine-tRNA (Lys) in the cytosol. Lysyl-tRNA synthetase (EC 6.1.1.6), no gene assigned.
- S-Adenosyl-L-methionine + tRNA guanine => S-Adenosyl-homocysteine + H+ + tRNA containing N1-methylguanine in the cytosol. S-Adenosyl-L-methionine:tRNA (guanine-N1-)-methyltransferase (EC 2.1.1.31), no gene assigned.
- S-Adenosyl-L-methionine + tRNA guanine => S-Adenosyl-homocysteine + tRNA containing N7-methylguanine in the cytosol. S-Adenosyl-L-methionine:tRNA (guanine-N7-)-methyltransferase (EC 2.1.1.33), no gene assigned.
- NAD + 4-(Phosphonooxy)-threonine <=> NADH + CO2 + 3-Amino-2-oxopropyl phosphate in the cytosol. 4-(phosphonooxy)threonine:NAD oxidoreductase (EC 1.1.1.262), no gene assigned.
- Fe2+ + Protoporphyrin <=> Heme + 2 H+ in the cytosol. ferrochelatase, no gene assigned.
- NADPH + H+ + 3-Oxodecanoyl-CoA <=> NADP + (R)-Hydroxydecanoyl-CoA in the cytosol. (3R)-3-Hydroxyacyl-CoA:NADP+ oxidoreductase (EC 1.1.1.36), no gene assigned.
- NADPH + H+ + 3-Oxododecanoyl-CoA <=> NADP + (R)-3-Hydroxydodecanoyl-CoA in the cytosol. (R)-Hydroxyacyl-CoA:NADP oxidoreductase (EC 1.1.1.36), no gene assigned.
- NADPH + H+ + 3-Oxotetradecanoyl-CoA <=> NADP + (R)-3-hydroxytetradecanoyl-coa in the cytosol. (3R)-3-Hydroxyacyl-CoA:NADP+ oxidoreductase (EC 1.1.1.36), no gene assigned.
- NADPH + H+ + 3-Oxohexanoyl-CoA <=> NADP + (R)-Hydroxyhexanoyl-CoA in the cytosol. (3R)-3-Hydroxyacyl-CoA:NADP+ oxidoreductase (EC 1.1.1.36), no gene assigned.
- NADPH + H+ + 3-Oxooctanoyl-CoA <=> NADP + (R)-Hydroxyoctanoyl-CoA in the cytosol. (3R)-3-Hydroxyacyl-CoA:NADP+ oxidoreductase (EC 1.1.1.36), no gene assigned.
- PPi + AICAR <=> PRPP + C04051 in the cytosol. adenine phosphoribosyltransferase (EC 2.4.2.7), no gene assigned.
- H2O + Crotonyl-CoA <=> 3-Hydroxybutyryl-CoA in the cytosol. 3-Hydroxybutyryl-CoA-hydratase, no gene assigned.
- NAD + 3-Hydroxybutyryl-CoA <=> NADH + H+ + Acetoacetyl-CoA in the cytosol. 3-Hydroxybutyryl-CoA-reductase, no gene assigned.
- NADP + H+ + ferrodoxin (reduced form 4:2) <=> NADPH + ferrodoxin (oxidized form 4:2) in the cytosol. ferredoxin-NADP reductase (EC 1.18.1.2), no gene assigned.
- L-Lactate + Menaquinone 7 => Pyruvate + mql7 in the cytosol. L-Lactate dehydrogenase (menaquinone-7) (EC 1.1.2.3), no gene assigned.
- L-Lactate + methylmenaquinone 7 => Pyruvate + methymenaquinol 7 in the cytosol. L-Lactate dehydrogenase (methylmenaquinone-7) (EC 1.1.2.3), no gene assigned.
- L-Proline + Ubiquinone-8 => H+ + 1-Pyrroline-5-carboxylate + Ubiquinol-8 in the cytosol. proline oxidase (EC 1.5.1.2), no gene assigned.
- 2 Undecaprenyl-diphospho-N-acetylmuramoyl--N-acetylglucosamine-L-ala-D-glu-meso-2-6-diaminopimeloyl-D-ala-D-ala => 2 H+ + 2 Bactoprenyl diphosphate + two linked disacharide pentapeptide murein units (uncrosslinked, middle of chain) in the cytosol. Peptidoglycan subunit synthesis, no gene assigned.
- ATP + tRNA uridine + C15812 <=> PPi + AMP + C15811 + tRNA containing s2U in the cytosol. [enzyme]-S-sulfanylcysteine:tRNA-uridine sulfurtransferase(ATP-hydrolysing) (EC 2.8.1.4), no gene assigned.
- 2 H+ + 2 Cytochrome c2+ + Nitrate => H2O + Nitrite + 2 Cytochrome c3+ in the cytosol. Nitrite:(acceptor) oxidoreductase (EC 1.7.99.4), no gene assigned.
- ATP + Protein tyrosine => ADP + Protein tyrosine phosphate in the cytosol. ATP:[protein]-L-tyrosine O-phosphotransferase (receptor-type) (EC 2.7.10.1, 2.7.10.2, 2.7.12.1, 2.7.12.2), no gene assigned.
- H2O + Protein tyrosine phosphate => Phosphate + H+ + Protein tyrosine in the cytosol. Protein-tyrosine-phosphate phosphohydrolase (EC 3.1.3.48), no gene assigned.